One subsystem of AGORA 1.03 Streptococcus infantarius subsp. infantarius ATCC BAA-102, a genome-scale metabolic model of Streptococcus infantarius subsp. infantarius ATCC BAA-102: 7 reactions and 7 genes.

- ATP + L-cysteine + 1-deoxy-D-xylulose 5-phosphate + L-tyrosine → 4-Hydroxy-benzyl alcohol + 4-Methyl-5-(2-phosphoethyl)-thiazole + L-alanine + AMP + CO2 + H2O + H+ + Diphosphate in the cytosol. thiazole phosphate synthesis, encoded by 471872.6.peg.1381 or 471872.6.peg.967.
- 2-Methyl-4-amino-5-hydroxymethylpyrimidine diphosphate + 4-Methyl-5-(2-phosphoethyl)-thiazole + H+ → Diphosphate + Thiamin monophosphate in the cytosol. thiamine-phosphate diphosphorylase (EC 2.5.1.3), encoded by 471872.6.peg.1129.
- ATP + Thiamin → AMP + H+ + Thiamine diphosphate in the cytosol. Thiamin Pyrophosphokinase (Ec 2.7.6.2), encoded by 471872.6.peg.840.
- H2O + Thiamin → 4-Amino-5-hydroxymethyl-2-methylpyrimidine + 4-Methyl-5-(2-hydroxyethyl)-thiazole + H+ in the cytosol. thiaminase (EC 3.5.99.2), encoded by 471872.6.peg.1132.
- 4-Amino-5-hydroxymethyl-2-methylpyrimidine + ATP → 4-Amino-2-methyl-5-phosphomethylpyrimidine + ADP + H+ in the cytosol. hydroxymethylpyrimidine kinase (ATP) (EC 2.7.1.49), encoded by 471872.6.peg.1131.
- 4-Amino-2-methyl-5-phosphomethylpyrimidine + ATP → 2-Methyl-4-amino-5-hydroxymethylpyrimidine diphosphate + ADP in the cytosol. phosphomethylpyrimidine kinase (EC 2.7.4.7), encoded by 471872.6.peg.1131.
- 4-Methyl-5-(2-hydroxyethyl)-thiazole + ATP → 4-Methyl-5-(2-phosphoethyl)-thiazole + ADP + H+ in the cytosol. hydroxyethylthiazole kinase (EC 2.7.1.50), encoded by 471872.6.peg.1130.

Subsystem: Thiamine metabolism